A KEGG organism pathway
Organism: Sulfitobacter sp. PM12 (Prokaryotes > Bacteria > Alphaproteobacteria > Sulfitobacter)
Genes are placed on KEGG's reference pathway by orthology. The organism may not use every step.
Only part of this genome's gene assignments is listed here.

Reactions
Acetyl-CoA => Malonyl-CoA. ATP + Acetyl-CoA + HCO3- <=> ADP + Orthophosphate + Malonyl-CoA (R00742, EC 6.4.1.2). Catalysed by acetyl-CoA carboxylase, biotin carboxylase subunit: accC (AADW22_07675); acetyl-CoA carboxylase carboxyl transferase subunit beta: accD (AADW22_01000); acetyl-CoA carboxylase biotin carboxyl carrier protein: accB (AADW22_07680).
(S)-Methylmalonyl-CoA => (R)-Methylmalonyl-CoA. (R)-Methylmalonyl-CoA <=> (S)-Methylmalonyl-CoA (R02765, EC 5.1.99.1). Catalysed by methylmalonyl-CoA/ethylmalonyl-CoA epimerase: mce (AADW22_03640).
(R)-Methylmalonyl-CoA <=> Succinyl-CoA (R00833, EC 5.4.99.2). Catalysed by methylmalonyl-CoA mutase: scpA (AADW22_06550).
Succinate <=> Fumarate. Quinone + Succinate <=> Hydroquinone + Fumarate (R02164, EC 1.3.5.1). Catalysed by succinate dehydrogenase flavoprotein subunit: sdhA (AADW22_04290); succinate dehydrogenase cytochrome b subunit: sdhC (AADW22_04280); succinate dehydrogenase membrane anchor subunit: sdhD (AADW22_04285).
Fumarate <=> (S)-Malate. (S)-Malate <=> Fumarate + H2O (R01082, EC 4.2.1.2). Catalysed by fumarate hydratase, class II: fumC (AADW22_10330).
L-Malyl-CoA <=> Acetyl-CoA + Glyoxylate (R00473, EC 4.1.3.24). Catalysed by malyl-CoA/(S)-citramalyl-CoA lyase: AADW22_03465.
Propanoyl-CoA => L-erythro-3-Methylmalyl-CoA. Propanoyl-CoA + Glyoxylate <=> L-erythro-3-Methylmalyl-CoA (R00934, EC 4.1.3.24). Catalysed by malyl-CoA/(S)-citramalyl-CoA lyase: AADW22_03465.
L-erythro-3-Methylmalyl-CoA => 2-Methylfumaryl-CoA. L-erythro-3-Methylmalyl-CoA <=> 2-Methylfumaryl-CoA + H2O (R05076, EC 4.2.1.148). Catalysed by 2-methylfumaryl-CoA hydratase: AADW22_04245.
3-Methylfumaryl-CoA => (3S)-Citramalyl-CoA. 3-Methylfumaryl-CoA + H2O <=> (3S)-Citramalyl-CoA (R09282, EC 4.2.1.153). Catalysed by 3-methylfumaryl-CoA hydratase: AADW22_14915.
(3S)-Citramalyl-CoA <=> Acetyl-CoA + Pyruvate (R00237, EC 4.1.3.25). Catalysed by malyl-CoA/(S)-citramalyl-CoA lyase: AADW22_03465.
Acetoacetyl-CoA => Acetyl-CoA. 2 Acetyl-CoA <=> CoA + Acetoacetyl-CoA (R00238, EC 2.3.1.9). Catalysed by acetyl-CoA C-acetyltransferase: AADW22_17970.
Oxaloacetate => (S)-Malate. (S)-Malate + NAD+ <=> Oxaloacetate + NADH + H+ (R00342, EC 1.1.1.37). Catalysed by malate dehydrogenase: mdh (AADW22_04275).
Succinate => Succinyl-CoA. ATP + Succinate + CoA <=> ADP + Orthophosphate + Succinyl-CoA (R00405, EC 6.2.1.5). Catalysed by succinyl-CoA synthetase alpha subunit: sucD (AADW22_04225); succinyl-CoA synthetase beta subunit: sucC (AADW22_04240).
2-Oxoglutarate => Isocitrate. Isocitrate + NADP+ <=> 2-Oxoglutarate + CO2 + NADPH + H+ (R00267, EC 1.1.1.42). Catalysed by isocitrate dehydrogenase: AADW22_08510.
Isocitrate => cis-Aconitate. Isocitrate <=> cis-Aconitate + H2O (R01900, EC 4.2.1.3). Catalysed by aconitate hydratase A / 2-methylisocitrate dehydratase: acnA (AADW22_12065).
cis-Aconitate => Citrate. Citrate <=> cis-Aconitate + H2O (R01325, EC 4.2.1.3). Catalysed by aconitate hydratase A / 2-methylisocitrate dehydratase: acnA.
10-Formyltetrahydrofolate => 5,10-Methenyltetrahydrofolate. 5,10-Methenyltetrahydrofolate + H2O <=> 10-Formyltetrahydrofolate + H+ (R01655, EC 3.5.4.9). Catalysed by methylenetetrahydrofolate dehydrogenase (NADP+) / methenyltetrahydrofolate cyclohydrolase: folD (AADW22_04660).
5,10-Methenyltetrahydrofolate => 5,10-Methylenetetrahydrofolate. 5,10-Methylenetetrahydrofolate + NADP+ <=> 5,10-Methenyltetrahydrofolate + NADPH (R01220, EC 1.5.1.5). Catalysed by methylenetetrahydrofolate dehydrogenase (NADP+) / methenyltetrahydrofolate cyclohydrolase: folD.
Acetate => Acetyl-CoA. ATP + Acetate + CoA <=> AMP + Diphosphate + Acetyl-CoA (R00235, EC 6.2.1.1). Catalysed by acetyl-CoA synthetase: AADW22_11390.

The pathway described above: Carbon fixation pathways in prokaryotes - Sulfitobacter sp. PM12
KEGG pathway sulp00720
Class: Metabolism > Energy metabolism
